# Metabolic pathways - Brucella sp. BO3 (part 3 of 4)
KEGG pathway brub01100
Organism: Brucella sp. BO3 (Prokaryotes > Bacteria > Alphaproteobacteria > Brucella)
The steps and any description are KEGG's general ones. This genome's genes are matched to them by orthology.
Only part of this genome's gene assignments is listed here.

[Further reactions]
  Pyruvate <=> Oxaloacetate. ATP + Pyruvate + HCO3- <=> ADP + Orthophosphate + Oxaloacetate (R00344, EC 6.4.1.1). Catalysed by pyruvate carboxylase: pyc (GRI33_08765).
  (2S)-Ethylmalonyl-CoA <=> (2R)-Ethylmalonyl-CoA (R09979, EC 5.1.99.1). Catalysed by methylmalonyl-CoA/ethylmalonyl-CoA epimerase: mce.
  2-Oxoglutarate <=> L-Glutamate. L-Glutamate + NADP+ + H2O <=> 2-Oxoglutarate + Ammonia + NADPH + H+ (R00248, EC 1.4.1.13). Catalysed by glutamate synthase (NADPH) large chain: gltB (GRI33_11380); glutamate synthase (NADPH) small chain: gltD (GRI33_11375).
  5'-Methylthioadenosine <=> S-Methyl-5-thio-D-ribose 1-phosphate. 5'-Methylthioadenosine + Orthophosphate <=> Adenine + S-Methyl-5-thio-D-ribose 1-phosphate (R01402, EC 2.4.2.28). Catalysed by purine-nucleoside/S-methyl-5'-thioadenosine phosphorylase / adenosine deaminase: pgeF.
  Cobalt-factor III <=> Cobalt-precorrin 4. S-Adenosyl-L-methionine + Cobalt-factor III + Reduced acceptor <=> S-Adenosyl-L-homocysteine + Cobalt-precorrin 4 + Acceptor (R11580, EC 2.1.1.272). Catalysed by cobalt-precorrin 5A hydrolase / cobalt-factor III methyltransferase / precorrin-3B C17-methyltransferase: cobJ (GRI33_05910).
  Cobalt-precorrin 4 <=> Cobalt-precorrin 5A. Cobalt-precorrin 4 + S-Adenosyl-L-methionine <=> Cobalt-precorrin 5A + S-Adenosyl-L-homocysteine (R05810, EC 2.1.1.271). Catalysed by precorrin-4/cobalt-precorrin-4 C11-methyltransferase: cobM (GRI33_05965).
  Cobalt-precorrin 5A <=> Cobalt-precorrin 5B. Cobalt-precorrin 5A + H2O <=> Cobalt-precorrin 5B + Acetaldehyde (R07772, EC 3.7.1.12). Catalysed by cobalt-precorrin 5A hydrolase / cobalt-factor III methyltransferase / precorrin-3B C17-methyltransferase: cobJ.
  (S)-2-Hydroxyglutarate <=> 2-Oxoglutarate. (S)-2-Hydroxyglutarate + Quinone <=> 2-Oxoglutarate + Hydroquinone (R12217, EC 1.1.5.13). Catalysed by (S)-2-hydroxyglutarate dehydrogenase: lhgO (GRI33_12520).
  Glutarate <=> Glutaryl-CoA. Glutarate + Succinyl-CoA <=> Glutaryl-CoA + Succinate (R13035, EC 2.8.3.-). Catalysed by glutaryl-CoA transferase: GRI33_04515.
  Precorrin 3A <=> Precorrin 3B. Precorrin 3A + Oxygen + NADH + H+ <=> Precorrin 3B + NAD+ + H2O (R05217, EC 1.14.13.83). Catalysed by precorrin-3B synthase: cobG (GRI33_05895).
  Precorrin 3B <=> Precorrin 4. S-Adenosyl-L-methionine + Precorrin 3B <=> S-Adenosyl-L-homocysteine + Precorrin 4 (R05180, EC 2.1.1.131). Catalysed by cobalt-precorrin 5A hydrolase / cobalt-factor III methyltransferase / precorrin-3B C17-methyltransferase: cobJ.
  Precorrin 4 <=> Precorrin 5. S-Adenosyl-L-methionine + Precorrin 4 <=> S-Adenosyl-L-homocysteine + Precorrin 5 (R05181, EC 2.1.1.133). Catalysed by precorrin-4/cobalt-precorrin-4 C11-methyltransferase: cobM.
  Hydrogenobyrinate a,c diamide <=> Cob(II)yrinate a,c diamide. Hydrogenobyrinate a,c diamide + Cobalt ion + ATP + H2O <=> Cob(II)yrinate a,c diamide + Orthophosphate + ADP + H+ (R05227, EC 6.6.1.2). Catalysed by cobaltochelatase CobN: cobN (GRI33_05995); cobaltochelatase CobS: cobS (GRI33_09900); cobaltochelatase CobT: cobT (GRI33_09895).
  Coproporphyrinogen III <=> Protoporphyrinogen IX. Coproporphyrinogen III + 2 S-Adenosyl-L-methionine <=> Protoporphyrinogen IX + 2 CO2 + 2 L-Methionine + 2 5'-Deoxyadenosine (R06895, EC 1.3.98.3). Catalysed by oxygen-independent coproporphyrinogen III oxidase: hemN (GRI33_03045), hemN (GRI33_11635).
  Protoporphyrinogen IX <=> Protoporphyrin. Protoporphyrinogen IX + 3 Acceptor <=> Protoporphyrin + 3 Reduced acceptor (R12605, EC 1.3.99.-). Catalysed by protoporphyrinogen IX oxidase: hemJ (GRI33_10075).
  Glycolate + Oxygen <=> Glyoxylate + Hydrogen peroxide (R00475, EC 1.1.3.15). Catalysed by glycolate dehydrogenase FAD-binding subunit: glcE (GRI33_12605); glycolate dehydrogenase iron-sulfur subunit: glcF (GRI33_12610).
  GTP <=> 2,5-Diamino-6-(5-phospho-D-ribosylamino)pyrimidin-4(3H)-one. GTP + 4 H2O <=> Formate + 2,5-Diamino-6-(5-phospho-D-ribosylamino)pyrimidin-4(3H)-one + 2 Orthophosphate (R00425, EC 3.5.4.25). Catalysed by 3,4-dihydroxy 2-butanone 4-phosphate synthase / GTP cyclohydrolase II: ribB (GRI33_02075).
  2,5-Diamino-6-(5-phospho-D-ribosylamino)pyrimidin-4(3H)-one <=> 5-Amino-6-(5'-phosphoribosylamino)uracil. 2,5-Diamino-6-(5-phospho-D-ribosylamino)pyrimidin-4(3H)-one + H2O <=> 5-Amino-6-(5'-phosphoribosylamino)uracil + Ammonia (R03459, EC 3.5.4.26). Catalysed by diaminohydroxyphosphoribosylaminopyrimidine deaminase / 5-amino-6-(5-phosphoribosylamino)uracil reductase: ribD (GRI33_03485).
  5-Amino-6-(5'-phosphoribosylamino)uracil <=> 5-Amino-6-(5'-phospho-D-ribitylamino)uracil. 5-Amino-6-(5'-phospho-D-ribitylamino)uracil + NADP+ <=> 5-Amino-6-(5'-phosphoribosylamino)uracil + NADPH + H+ (R03458, EC 1.1.1.193). Catalysed by diaminohydroxyphosphoribosylaminopyrimidine deaminase / 5-amino-6-(5-phosphoribosylamino)uracil reductase: ribD.
  D-Ribulose 5-phosphate <=> L-3,4-Dihydroxybutan-2-one 4-phosphate. D-Ribulose 5-phosphate <=> L-3,4-Dihydroxybutan-2-one 4-phosphate + Formate (R07281, EC 4.1.99.12). Catalysed by 3,4-dihydroxy 2-butanone 4-phosphate synthase / GTP cyclohydrolase II: ribB.
  4-Amino-2-methyl-5-(phosphooxymethyl)pyrimidine <=> 4-Amino-5-hydroxymethyl-2-methylpyrimidine diphosphate. ATP + 4-Amino-2-methyl-5-(phosphooxymethyl)pyrimidine <=> ADP + 4-Amino-5-hydroxymethyl-2-methylpyrimidine diphosphate (R04509, EC 2.7.4.7). Catalysed by hydroxymethylpyrimidine/phosphomethylpyrimidine kinase: thiD (GRI33_01135).
  Demethylmenaquinol <=> Menaquinol. Demethylmenaquinol + S-Adenosyl-L-methionine <=> Menaquinol + S-Adenosyl-L-homocysteine (R09736, EC 2.1.1.163). Catalysed by demethylmenaquinone methyltransferase / 2-methoxy-6-polyprenyl-1,4-benzoquinol methylase: ubiE (GRI33_12235).
  2-Polyprenyl-6-hydroxyphenol <=> 2-Polyprenyl-6-methoxyphenol. 2-Polyprenyl-6-hydroxyphenol + S-Adenosyl-L-methionine <=> 2-Polyprenyl-6-methoxyphenol + S-Adenosyl-L-homocysteine (R08769, EC 2.1.1.222). Catalysed by 2-polyprenyl-6-hydroxyphenyl methylase / 3-demethylubiquinone-9 3-methyltransferase: ubiG (GRI33_09210).
  2-Polyprenyl-6-methoxyphenol <=> 2-Methoxy-6-all-trans-polyprenyl-1,4-benzoquinol. 2-Polyprenyl-6-methoxyphenol + Oxygen <=> 2-Methoxy-6-all-trans-polyprenyl-1,4-benzoquinol + H2O (R12658, EC 1.14.13.-). Catalysed by 2-octaprenyl-6-methoxyphenol hydroxylase: GRI33_13890.
  2-Methoxy-6-all-trans-polyprenyl-1,4-benzoquinol <=> 5-Methoxy-2-methyl-3-(all-trans-polyprenyl)benzene-1,4-diol. S-Adenosyl-L-methionine + 2-Methoxy-6-all-trans-polyprenyl-1,4-benzoquinol <=> S-Adenosyl-L-homocysteine + 5-Methoxy-2-methyl-3-(all-trans-polyprenyl)benzene-1,4-diol (R09737, EC 2.1.1.201). Catalysed by demethylmenaquinone methyltransferase / 2-methoxy-6-polyprenyl-1,4-benzoquinol methylase: ubiE.
  3-Demethylubiquinol <=> Ubiquinol. S-Adenosyl-L-methionine + 3-Demethylubiquinol <=> S-Adenosyl-L-homocysteine + Ubiquinol (R12657, EC 2.1.1.64). Catalysed by 2-polyprenyl-6-hydroxyphenyl methylase / 3-demethylubiquinone-9 3-methyltransferase: ubiG.
  D-Xylulose <=> D-Xylulose 5-phosphate. ATP + D-Xylulose <=> ADP + D-Xylulose 5-phosphate (R01639, EC 2.7.1.17). Catalysed by xylulokinase: xylB (GRI33_02550).
  L-Homocysteine <=> L-Methionine. 5-Methyltetrahydrofolate + L-Homocysteine <=> Tetrahydrofolate + L-Methionine (R00946, EC 2.1.1.13). Catalysed by 5-methyltetrahydrofolate--homocysteine methyltransferase: metH (GRI33_00885).
  Cob(II)yrinate a,c diamide <=> Adenosyl cobyrinate a,c diamide. 2 ATP + 2 Cob(II)yrinate a,c diamide + [Reduced NADPH---hemoprotein reductase] <=> 2 Triphosphate + 2 Adenosyl cobyrinate a,c diamide + [Oxidized NADPH---hemoprotein reductase] (R12184, EC 2.5.1.17). Catalysed by cob(I)alamin adenosyltransferase: cobO (GRI33_05990).
  Adenosyl cobinamide <=> Adenosyl cobinamide phosphate. Adenosyl cobinamide + ATP <=> Adenosyl cobinamide phosphate + ADP (R05221, EC 2.7.1.156). Catalysed by adenosylcobinamide kinase / adenosylcobinamide-phosphate guanylyltransferase: cobU (GRI33_06005).
  Adenosyl cobinamide <=> Adenosyl cobinamide phosphate. Adenosyl cobinamide + GTP <=> Adenosyl cobinamide phosphate + GDP (R06558, EC 2.7.1.156). Catalysed by adenosylcobinamide kinase / adenosylcobinamide-phosphate guanylyltransferase: cobU.
  Adenosyl cobinamide phosphate <=> Adenosine-GDP-cobinamide. Adenosyl cobinamide phosphate + GTP <=> Adenosine-GDP-cobinamide + Diphosphate (R05222, EC 2.7.7.62). Catalysed by adenosylcobinamide kinase / adenosylcobinamide-phosphate guanylyltransferase: cobU.
  Dimethylbenzimidazole <=> N1-(5-Phospho-alpha-D-ribosyl)-5,6-dimethylbenzimidazole. Nicotinate D-ribonucleotide + Dimethylbenzimidazole <=> Nicotinate + N1-(5-Phospho-alpha-D-ribosyl)-5,6-dimethylbenzimidazole + H+ (R04148, EC 2.4.2.21). Catalysed by nicotinate-nucleotide--dimethylbenzimidazole phosphoribosyltransferase: cobT (GRI33_03990).
  5-Carboxy-2-pentenoyl-CoA <=> (3S)-3-Hydroxyadipyl-CoA. 5-Carboxy-2-pentenoyl-CoA + H2O <=> (3S)-3-Hydroxyadipyl-CoA (R06942, EC 4.2.1.17). Catalysed by enoyl-CoA hydratase: GRI33_12795.
  ADP <=> dADP. dADP + Thioredoxin disulfide + H2O <=> Thioredoxin + ADP (R02017, EC 1.17.4.1). Catalysed by ribonucleoside-diphosphate reductase beta chain: nrdF (GRI33_15420).
  GDP <=> dGDP. dGDP + Thioredoxin disulfide + H2O <=> GDP + Thioredoxin (R02019, EC 1.17.4.1). Catalysed by ribonucleoside-diphosphate reductase beta chain: nrdF.
  CDP <=> dCDP. dCDP + Thioredoxin disulfide + H2O <=> Thioredoxin + CDP (R02024, EC 1.17.4.1). Catalysed by ribonucleoside-diphosphate reductase beta chain: nrdF.
  UDP <=> dUDP. dUDP + Thioredoxin disulfide + H2O <=> Thioredoxin + UDP (R02018, EC 1.17.4.1). Catalysed by ribonucleoside-diphosphate reductase beta chain: nrdF.
  [Dihydrolipoyllysine-residue (2-methylpropanoyl)transferase] S-(3-methylbutanoyl)dihydrolipoyllysine <=> 3-Methylbutanoyl-CoA + Enzyme N6-(dihydrolipoyl)lysine. 3-Methylbutanoyl-CoA + Enzyme N6-(dihydrolipoyl)lysine <=> CoA + [Dihydrolipoyllysine-residue (2-methylpropanoyl)transferase] S-(3-methylbutanoyl)dihydrolipoyllysine (R04097, EC 2.3.1.168). Catalysed by 2-oxoisovalerate dehydrogenase E2 component (dihydrolipoyl transacylase): GRI33_14095.
  3-Methylcrotonyl-CoA <=> 3-Methylglutaconyl-CoA. ATP + 3-Methylcrotonyl-CoA + HCO3- <=> ADP + Orthophosphate + 3-Methylglutaconyl-CoA (R04138, EC 6.4.1.4). Catalysed by 3-methylcrotonyl-CoA carboxylase alpha subunit: GRI33_00080.
  4-(Cytidine 5'-diphospho)-2-C-methyl-D-erythritol <=> 2-Phospho-4-(cytidine 5'-diphospho)-2-C-methyl-D-erythritol. 4-(Cytidine 5'-diphospho)-2-C-methyl-D-erythritol + ATP <=> 2-Phospho-4-(cytidine 5'-diphospho)-2-C-methyl-D-erythritol + ADP (R05634, EC 2.7.1.148). Catalysed by 4-diphosphocytidyl-2-C-methyl-D-erythritol kinase: GRI33_01935.
  2-C-Methyl-D-erythritol 2,4-cyclodiphosphate <=> 1-Hydroxy-2-methyl-2-butenyl 4-diphosphate. 2-C-Methyl-D-erythritol 2,4-cyclodiphosphate + 2 Reduced ferredoxin <=> 1-Hydroxy-2-methyl-2-butenyl 4-diphosphate + H2O + 2 Oxidized ferredoxin (R08689, EC 1.17.7.1). Catalysed by (E)-4-hydroxy-3-methylbut-2-enyl-diphosphate synthase: ispG (GRI33_08750).
  2-C-Methyl-D-erythritol 2,4-cyclodiphosphate <=> 1-Hydroxy-2-methyl-2-butenyl 4-diphosphate. 1-Hydroxy-2-methyl-2-butenyl 4-diphosphate + H2O + Oxidized flavodoxin <=> 2-C-Methyl-D-erythritol 2,4-cyclodiphosphate + Reduced flavodoxin (R10859, EC 1.17.7.3). Catalysed by (E)-4-hydroxy-3-methylbut-2-enyl-diphosphate synthase: ispG.
  1-Hydroxy-2-methyl-2-butenyl 4-diphosphate <=> Isopentenyl diphosphate. 1-Hydroxy-2-methyl-2-butenyl 4-diphosphate + 2 Reduced ferredoxin + 2 H+ <=> Isopentenyl diphosphate + 2 Oxidized ferredoxin + H2O (R05884, EC 1.17.7.4). Catalysed by 4-hydroxy-3-methylbut-2-en-1-yl diphosphate reductase: ispH (GRI33_02295).
  3-Methyl-2-oxobutanoic acid <=> 2-Dehydropantoate. 5,10-Methylenetetrahydrofolate + 3-Methyl-2-oxobutanoic acid + H2O <=> Tetrahydrofolate + 2-Dehydropantoate (R01226, EC 2.1.2.11). Catalysed by 3-methyl-2-oxobutanoate hydroxymethyltransferase: panB (GRI33_01660).
  Pantetheine 4'-phosphate <=> Dephospho-CoA. ATP + Pantetheine 4'-phosphate <=> Diphosphate + Dephospho-CoA (R03035, EC 2.7.7.3). Catalysed by pantetheine-phosphate adenylyltransferase: coaD (GRI33_04460).
  3-Dehydroquinate <=> 3-Dehydroshikimate. 3-Dehydroquinate <=> 3-Dehydroshikimate + H2O (R03084, EC 4.2.1.10). Catalysed by 3-dehydroquinate dehydratase II: aroQ (GRI33_04185).
  Shikimate 3-phosphate <=> 5-O-(1-Carboxyvinyl)-3-phosphoshikimate. Phosphoenolpyruvate + Shikimate 3-phosphate <=> Orthophosphate + 5-O-(1-Carboxyvinyl)-3-phosphoshikimate (R03460, EC 2.5.1.19). Catalysed by 3-phosphoshikimate 1-carboxyvinyltransferase: aroA (GRI33_00120).
  5-O-(1-Carboxyvinyl)-3-phosphoshikimate <=> Chorismate. 5-O-(1-Carboxyvinyl)-3-phosphoshikimate <=> Chorismate + Orthophosphate (R01714, EC 4.2.3.5). Catalysed by chorismate synthase: aroC (GRI33_02070).
  D-Glucose 1-phosphate <=> UDP-glucose. UTP + D-Glucose 1-phosphate <=> Diphosphate + UDP-glucose (R00289, EC 2.7.7.9). Catalysed by UTP--glucose-1-phosphate uridylyltransferase: galU (GRI33_11295).
  10-Formyltetrahydrofolate <=> 5,10-Methenyltetrahydrofolate. 5,10-Methenyltetrahydrofolate + H2O <=> 10-Formyltetrahydrofolate + H+ (R01655, EC 3.5.4.9). Catalysed by methylenetetrahydrofolate dehydrogenase (NADP+) / methenyltetrahydrofolate cyclohydrolase: folD (GRI33_13420).
  5,10-Methenyltetrahydrofolate <=> 5,10-Methylenetetrahydrofolate. 5,10-Methylenetetrahydrofolate + NADP+ <=> 5,10-Methenyltetrahydrofolate + NADPH (R01220, EC 1.5.1.5). Catalysed by methylenetetrahydrofolate dehydrogenase (NADP+) / methenyltetrahydrofolate cyclohydrolase: folD.
  5,10-Methylenetetrahydrofolate <=> 5-Methyltetrahydrofolate. 5-Methyltetrahydrofolate + NAD+ <=> 5,10-Methylenetetrahydrofolate + NADH + H+ (R07168, EC 1.5.1.54). Catalysed by methylenetetrahydrofolate reductase (NADH): metF (GRI33_06855).
  Thiamin monophosphate <=> Thiamine. Thiamin monophosphate + H2O <=> Thiamine + Orthophosphate (R02135, EC 3.1.3.1). Catalysed by alkaline phosphatase: phoA.
  Thiamine <=> Thiamin diphosphate. ATP + Thiamine <=> AMP + Thiamin diphosphate (R00619, EC 2.7.6.2). Catalysed by thiamine pyrophosphokinase: GRI33_08660.
  2-trans,6-trans-Farnesal <=> Farnesoic acid. 2-trans,6-trans-Farnesal + NAD+ + H2O <=> Farnesoic acid + NADH + H+ (R08146, EC 1.2.1.3). Catalysed by aldehyde dehydrogenase (NAD+): GRI33_12475.
  L-Glutamine <=> Carbamoyl phosphate. 2 ATP + L-Glutamine + HCO3- + H2O <=> 2 ADP + Orthophosphate + L-Glutamate + Carbamoyl phosphate (R00575, EC 6.3.5.5). Catalysed by carbamoyl-phosphate synthase large subunit: carB (GRI33_07190); carbamoyl-phosphate synthase small subunit: carA (GRI33_07170).
  Orotidine 5'-phosphate <=> UMP. Orotidine 5'-phosphate <=> UMP + CO2 (R00965, EC 4.1.1.23). Catalysed by orotidine-5'-phosphate decarboxylase: pyrF (GRI33_10370).
  5-Hydroxyisourate <=> 5-Hydroxy-2-oxo-4-ureido-2,5-dihydro-1H-imidazole-5-carboxylate. 5-Hydroxyisourate + H2O <=> 5-Hydroxy-2-oxo-4-ureido-2,5-dihydro-1H-imidazole-5-carboxylate (R06601, EC 3.5.2.17). Catalysed by 5-hydroxyisourate hydrolase: uraH (GRI33_02455).
  (S)-Allantoin <=> Allantoate. (S)-Allantoin + H2O <=> Allantoate (R02425, EC 3.5.2.5). Catalysed by allantoinase: puuE (GRI33_01730).
  L-Threonine <=> 2-Oxobutanoate. L-Threonine <=> 2-Oxobutanoate + Ammonia (R00996, EC 4.3.1.19). Catalysed by threonine dehydratase: ilvA (GRI33_04675), eutB (GRI33_09620).
  7,8-Dihydroneopterin 3'-triphosphate <=> 6-Pyruvoyltetrahydropterin. 7,8-Dihydroneopterin 3'-triphosphate <=> 6-Pyruvoyltetrahydropterin + Triphosphate (R04286, EC 4.2.3.12). Catalysed by 6-pyruvoyltetrahydropterin/6-carboxytetrahydropterin synthase: queD.
  L-Serine <=> O-Acetyl-L-serine. L-Serine + Acetyl-CoA <=> O-Acetyl-L-serine + CoA (R00586, EC 2.3.1.30). Catalysed by serine O-acetyltransferase: cysE (GRI33_05790).
  1-(2-Carboxyphenylamino)-1-deoxy-D-ribulose 5-phosphate <=> Indoleglycerol phosphate. 1-(2-Carboxyphenylamino)-1-deoxy-D-ribulose 5-phosphate <=> Indoleglycerol phosphate + CO2 + H2O (R03508, EC 4.1.1.48). Catalysed by indole-3-glycerol phosphate synthase: trpC (GRI33_05235).
  (2R)-3-Sulfolactate <=> 3-Sulfopyruvate. (2R)-3-Sulfolactate + NAD+ <=> 3-Sulfopyruvate + NADH + H+ (R07136, EC 1.1.1.37). Catalysed by malate dehydrogenase: mdh.
  L-Aspartate <=> beta-Alanine. L-Aspartate <=> beta-Alanine + CO2 (R00489, EC 4.1.1.15). Catalysed by glutamate decarboxylase: GRI33_15340.
  3-Oxopropanoate <=> Acetyl-CoA. 3-Oxopropanoate + CoA + NAD+ <=> Acetyl-CoA + CO2 + NADH + H+ (R00705, EC 1.2.1.18, 1.2.1.27). Catalysed by malonate-semialdehyde dehydrogenase (acetylating) / methylmalonate-semialdehyde dehydrogenase: mmsA (GRI33_08990).
  3-Oxopropanoate <=> Acetyl-CoA. 3-Oxopropanoate + CoA + NADP+ <=> Acetyl-CoA + CO2 + NADPH + H+ (R00706, EC 1.2.1.18). Catalysed by malonate-semialdehyde dehydrogenase (acetylating) / methylmalonate-semialdehyde dehydrogenase: mmsA.
  2-Hydroxy-5-carboxymethylmuconate semialdehyde <=> 5-Carboxymethyl-2-hydroxymuconate. 2-Hydroxy-5-carboxymethylmuconate semialdehyde + NAD+ + H2O <=> 5-Carboxymethyl-2-hydroxymuconate + NADH + H+ (R04418, EC 1.2.1.60). Catalysed by 5-carboxymethyl-2-hydroxymuconic-semialdehyde dehydrogenase: hpaE (GRI33_11830).
  GTP <=> (8S)-3',8-Cyclo-7,8-dihydroguanosine 5'-triphosphate. GTP + S-Adenosyl-L-methionine + Reduced acceptor <=> (8S)-3',8-Cyclo-7,8-dihydroguanosine 5'-triphosphate + 5'-Deoxyadenosine + L-Methionine + Acceptor (R09394, EC 4.1.99.22). Catalysed by GTP 3',8-cyclase: moaA (GRI33_05090).
  (8S)-3',8-Cyclo-7,8-dihydroguanosine 5'-triphosphate <=> Precursor Z. (8S)-3',8-Cyclo-7,8-dihydroguanosine 5'-triphosphate + H2O <=> Precursor Z + Diphosphate (R11372, EC 4.6.1.17). Catalysed by cyclic pyranopterin monophosphate synthase: moaC (GRI33_05240).
  L-Serine <=> Pyruvate. L-Serine <=> Pyruvate + Ammonia (R00220, EC 4.3.1.19). Catalysed by threonine dehydratase: ilvA, eutB.
  3-Aminopropanal <=> beta-Alanine. 3-Aminopropanal + NAD+ + H2O <=> beta-Alanine + NADH + H+ (R00904, EC 1.2.1.3). Catalysed by aldehyde dehydrogenase (NAD+): GRI33_12475.
  8-Amino-7-(carboxyamino)nonanoate <=> Dethiobiotin. 8-Amino-7-(carboxyamino)nonanoate + ATP <=> Dethiobiotin + ADP + Orthophosphate (R12934, EC 6.3.3.3). Catalysed by dethiobiotin synthetase: bioD.
  UDP-2-acetamido-2-deoxy-alpha-D-ribo-hex-3-uluronate <=> UDP-2-acetamido-3-amino-2,3-dideoxy-alpha-D-glucuronate. UDP-2-acetamido-2-deoxy-alpha-D-ribo-hex-3-uluronate + L-Glutamate <=> UDP-2-acetamido-3-amino-2,3-dideoxy-alpha-D-glucuronate + 2-Oxoglutarate (R10141, EC 2.6.1.98). Catalysed by UDP-2-acetamido-2-deoxy-ribo-hexuluronate aminotransferase: GRI33_07680.
  GDP-mannose <=> GDP-4-dehydro-6-deoxy-D-mannose. GDP-mannose <=> GDP-4-dehydro-6-deoxy-D-mannose + H2O (R00888, EC 4.2.1.47). Catalysed by GDPmannose 4,6-dehydratase: gmd (GRI33_15055).
  S-Adenosyl-L-methionine <=> S-Adenosyl-L-homocysteine. S-Adenosyl-L-methionine + DNA cytosine <=> S-Adenosyl-L-homocysteine + 5-Methylcytosine in DNA (R04858, EC 2.1.1.37). Catalysed by DNA (cytosine-5)-methyltransferase 1: GRI33_07000.
  N4-Acetylaminobutanal <=> 4-Acetamidobutanoate. N4-Acetylaminobutanal + NAD+ + H2O <=> 4-Acetamidobutanoate + NADH + H+ (R05050, EC 1.2.1.3). Catalysed by aldehyde dehydrogenase (NAD+): GRI33_12475.
  D-Arabinose 5-phosphate <=> 3-Deoxy-D-manno-octulosonate 8-phosphate. 3-Deoxy-D-manno-octulosonate 8-phosphate + Orthophosphate <=> Phosphoenolpyruvate + D-Arabinose 5-phosphate + H2O (R03254, EC 2.5.1.55). Catalysed by 2-dehydro-3-deoxyphosphooctonate aldolase (KDO 8-P synthase): kdsA (GRI33_05200).
  6-Phospho-D-gluconate <=> 2-Dehydro-3-deoxy-6-phospho-D-gluconate. 6-Phospho-D-gluconate <=> 2-Dehydro-3-deoxy-6-phospho-D-gluconate + H2O (R02036, EC 4.2.1.12). Catalysed by phosphogluconate dehydratase: edd (GRI33_13425).
  UDP-alpha-D-galactose <=> UDP-glucose. UDP-glucose <=> UDP-alpha-D-galactose (R00291, EC 5.1.3.2). Catalysed by UDP-glucose 4-epimerase: galE (GRI33_04605).
  2-Oxo-2,3-dihydrofuran-5-acetate <=> 3-Oxoadipate. 2-Oxo-2,3-dihydrofuran-5-acetate + H2O <=> 3-Oxoadipate (R02991, EC 3.1.1.24). Catalysed by 3-oxoadipate enol-lactonase: pcaD (GRI33_14465).
  2,5-Dioxopentanoate <=> 2-Oxoglutarate. 2,5-Dioxopentanoate + NADP+ + H2O <=> 2-Oxoglutarate + NADPH + H+ (R00264, EC 1.2.1.3). Catalysed by aldehyde dehydrogenase (NAD+): GRI33_12475.
  4-Amino-5-hydroxymethyl-2-methylpyrimidine <=> 4-Amino-2-methyl-5-(phosphooxymethyl)pyrimidine. ATP + 4-Amino-5-hydroxymethyl-2-methylpyrimidine <=> ADP + 4-Amino-2-methyl-5-(phosphooxymethyl)pyrimidine (R03471, EC 2.7.1.49). Catalysed by hydroxymethylpyrimidine/phosphomethylpyrimidine kinase: thiD.
  N-Acetylmuramate <=> N-Acetylmuramic acid alpha-1-phosphate. N-Acetylmuramate + ATP <=> N-Acetylmuramic acid alpha-1-phosphate + ADP (R11024, EC 2.7.1.221). Catalysed by N-acetylmuramate 1-kinase: tsaE (GRI33_10235).
  Prephenate <=> 3-(4-Hydroxyphenyl)pyruvate. Prephenate + NAD+ <=> 3-(4-Hydroxyphenyl)pyruvate + CO2 + NADH + H+ (R01728, EC 1.3.1.12). Catalysed by cyclohexadieny/prephenate dehydrogenase: GRI33_09775.
  L-Glutamate <=> 4-Aminobutanoate. L-Glutamate <=> 4-Aminobutanoate + CO2 (R00261, EC 4.1.1.15). Catalysed by glutamate decarboxylase: GRI33_15340.
  L-Arogenate <=> L-Tyrosine. L-Arogenate + NAD+ <=> L-Tyrosine + CO2 + NADH + H+ (R00732, EC 1.3.1.43). Catalysed by cyclohexadieny/prephenate dehydrogenase: GRI33_09775.
  Isocitrate <=> Citrate. Citrate <=> Isocitrate (R01324, EC 4.2.1.3). Catalysed by aconitate hydratase A / 2-methylisocitrate dehydratase: acnA.
  CDP-diacylglycerol <=> Phosphatidylserine. CDP-diacylglycerol + L-Serine <=> CMP + Phosphatidylserine (R01800, EC 2.7.8.8). Catalysed by CDP-diacylglycerol---serine O-phosphatidyltransferase: pssA (GRI33_02150).
  UDP-D-xylose <=> UDP-L-arabinose. UDP-L-arabinose <=> UDP-D-xylose (R01473, EC 5.1.3.5). Catalysed by UDP-arabinose 4-epimerase: galE (GRI33_14020).
  gamma-L-Glutamyl-L-cysteine <=> Glutathione. ATP + gamma-L-Glutamyl-L-cysteine + Glycine <=> ADP + Orthophosphate + Glutathione (R00497, EC 6.3.2.3). Catalysed by glutathione synthase: gshB (GRI33_10385).
  Nitrate <=> Nitrite. Nitrate + Hydroquinone <=> Nitrite + Quinone + H2O (R09497, EC 1.7.5.1). Catalysed by nitrate reductase / nitrite oxidoreductase, beta subunit: narH; nitrate reductase gamma subunit: narI.
  Hexadecanoic acid <=> Palmitoyl-CoA. ATP + Hexadecanoic acid + CoA <=> AMP + Palmitoyl-CoA + Diphosphate (R01280, EC 6.2.1.3). Catalysed by long-chain-fatty-acid---CoA ligase: GRI33_01475.
  Ubiquinone + NADH + H+ => Ubiquinol + NAD+. Ubiquinone + NADH + H+ + 4 H+ <=> Ubiquinol + NAD+ + 4 H+ (R11945, EC 7.1.1.2). Catalysed by NADH-quinone oxidoreductase subunit A: ndhC (GRI33_03640); NADH-quinone oxidoreductase subunit E: nuoE (GRI33_03660); NADH-quinone oxidoreductase subunit F: nuoF (GRI33_03665); NADH-quinone oxidoreductase subunit H: nuoH (GRI33_03675); NADH-quinone oxidoreductase subunit I: nuoI (GRI33_03680); NADH-quinone oxidoreductase subunit K: nuoK (GRI33_03690); NADH-quinone oxidoreductase subunit L: nuoL (GRI33_03695); NADH-quinone oxidoreductase subunit N: nuoN (GRI33_03705).
  D-Ribose 5-phosphate <=> 5-Phospho-alpha-D-ribose 1-diphosphate. ATP + D-Ribose 5-phosphate <=> AMP + 5-Phospho-alpha-D-ribose 1-diphosphate (R01049, EC 2.7.6.1). Catalysed by ribose-phosphate pyrophosphokinase: prs (GRI33_07390).
  2-Oxoadipate <=> Glutaryl-CoA. 2-Oxoadipate + CoA + NAD+ <=> Glutaryl-CoA + CO2 + NADH + H+ (R01933, EC 1.2.1.-). Catalysed by dihydrolipoyl dehydrogenase: lpdA; 2-oxoglutarate dehydrogenase E2 component (dihydrolipoamide succinyltransferase): odhB.
  Malonyl-[acyl-carrier protein] + Hexadecanoyl-[acp] <=> 3-Oxostearoyl-[acp]. Hexadecanoyl-[acp] + Malonyl-[acyl-carrier protein] <=> 3-Oxostearoyl-[acp] + Acyl-carrier protein + CO2 (R07762, EC 2.3.1.179, 2.3.1.41). Catalysed by 3-oxoacyl-[acyl-carrier-protein] synthase I: fabB; 3-oxoacyl-[acyl-carrier-protein] synthase II: fabF.
  3-Oxostearoyl-[acp] <=> (3R)-3-Hydroxyoctadecanoyl-[acyl-carrier protein]. 3-Oxostearoyl-[acp] + NADPH + H+ <=> (3R)-3-Hydroxyoctadecanoyl-[acyl-carrier protein] + NADP+ (R07763, EC 1.1.1.100). Catalysed by 3-oxoacyl-[acyl-carrier protein] reductase: fabG, GRI33_13440.
  (3R)-3-Hydroxyoctadecanoyl-[acyl-carrier protein] <=> (2E)-Octadecenoyl-[acp]. (3R)-3-Hydroxyoctadecanoyl-[acyl-carrier protein] <=> (2E)-Octadecenoyl-[acp] + H2O (R07764, EC 2.3.1.-, 4.2.1.-). Catalysed by 3-hydroxyacyl-[acyl-carrier-protein] dehydratase: fabZ.
  (2E)-Octadecenoyl-[acp] <=> Octadecanoyl-[acyl-carrier protein]. (2E)-Octadecenoyl-[acp] + NADH + H+ <=> Octadecanoyl-[acyl-carrier protein] + NAD+ (R07765, EC 1.3.1.9). Catalysed by enoyl-[acyl-carrier protein] reductase I: fabI.
  Retinol <=> Retinal. Retinol + NAD+ <=> Retinal + NADH + H+ (R02124, EC 1.1.1.1). Catalysed by alcohol dehydrogenase: GRI33_13635.
  Pantetheine 4'-phosphate <=> Dephospho-CoA. Dephospho-CoA + H2O <=> Pantetheine 4'-phosphate + AMP (R03036, EC 3.6.1.9). Catalysed by nucleoside triphosphate diphosphatase: mazG (GRI33_04600).
  Propanoyl-CoA <=> Enzyme N6-(S-propyldihydrolipoyl)lysine. Propanoyl-CoA + Enzyme N6-(dihydrolipoyl)lysine <=> CoA + Enzyme N6-(S-propyldihydrolipoyl)lysine (R10998, EC 2.3.1.168). Catalysed by 2-oxoisovalerate dehydrogenase E2 component (dihydrolipoyl transacylase): GRI33_14095.
  L-Glutamate <=> L-Glutamine. L-Glutamine + H2O <=> L-Glutamate + Ammonia (R00256, EC 3.5.1.2, 6.3.5.5). Catalysed by glutaminase: glsA (GRI33_15330); carbamoyl-phosphate synthase large subunit: carB; carbamoyl-phosphate synthase small subunit: carA; phosphoribosylformylglycinamidine synthase subunit PurQ / glutaminase: purQ.
  2-Oxoglutarate <=> L-Glutamate. 2 L-Glutamate + NADP+ <=> L-Glutamine + 2-Oxoglutarate + NADPH + H+ (R00114, EC 1.4.1.13). Catalysed by glutamate synthase (NADPH) large chain: gltB; glutamate synthase (NADPH) small chain: gltD.
  L-Glutamate <=> (S)-1-Pyrroline-5-carboxylate. (S)-1-Pyrroline-5-carboxylate + NAD+ + 2 H2O <=> L-Glutamate + NADH + H+ (R00707, EC 1.2.1.88). Catalysed by RHH-type transcriptional regulator, proline utilization regulon repressor / proline dehydrogenase / delta 1-pyrroline-5-carboxylate dehydrogenase: putA.
  L-erythro-4-Hydroxyglutamate <=> L-1-Pyrroline-3-hydroxy-5-carboxylate. L-1-Pyrroline-3-hydroxy-5-carboxylate + NAD+ + 2 H2O <=> L-erythro-4-Hydroxyglutamate + NADH + H+ (R04444, EC 1.2.1.88). Catalysed by RHH-type transcriptional regulator, proline utilization regulon repressor / proline dehydrogenase / delta 1-pyrroline-5-carboxylate dehydrogenase: putA.
  L-erythro-4-Hydroxyglutamate <=> L-1-Pyrroline-3-hydroxy-5-carboxylate. L-1-Pyrroline-3-hydroxy-5-carboxylate + NADP+ + 2 H2O <=> L-erythro-4-Hydroxyglutamate + NADPH + H+ (R04445, EC 1.2.1.88). Catalysed by RHH-type transcriptional regulator, proline utilization regulon repressor / proline dehydrogenase / delta 1-pyrroline-5-carboxylate dehydrogenase: putA.
  L-erythro-4-Hydroxyglutamate <=> L-4-Hydroxyglutamate semialdehyde. L-erythro-4-Hydroxyglutamate + NADH + H+ <=> L-4-Hydroxyglutamate semialdehyde + NAD+ + H2O (R05051, EC 1.2.1.88). Catalysed by RHH-type transcriptional regulator, proline utilization regulon repressor / proline dehydrogenase / delta 1-pyrroline-5-carboxylate dehydrogenase: putA.
  Glyoxylate <=> Glycolate. Glycolate + Acceptor <=> Glyoxylate + Reduced acceptor (R00476, EC 1.1.99.14). Catalysed by glycolate dehydrogenase FAD-binding subunit: glcE; glycolate dehydrogenase iron-sulfur subunit: glcF.
  Pyridoxine <=> Pyridoxine phosphate. ATP + Pyridoxine <=> ADP + Pyridoxine phosphate (R01909, EC 2.7.1.35). Catalysed by pyridoxine kinase: pdxY (GRI33_08975).
  Acetaldehyde <=> Acetate. Acetaldehyde + NAD+ + H2O <=> Acetate + NADH + H+ (R00710, EC 1.2.1.3). Catalysed by aldehyde dehydrogenase (NAD+): GRI33_12475.
  alpha-D-Ribose 1-methylphosphonate 5-triphosphate <=> alpha-D-Ribose 1-methylphosphonate 5-phosphate. alpha-D-Ribose 1-methylphosphonate 5-triphosphate + H2O <=> alpha-D-Ribose 1-methylphosphonate 5-phosphate + Diphosphate (R10186, EC 3.6.1.63). Catalysed by alpha-D-ribose 1-methylphosphonate 5-triphosphate diphosphatase: GRI33_03955.
  D-Ribose 1,5-bisphosphate <=> 5-Phospho-alpha-D-ribose 1-diphosphate. D-Ribose 1,5-bisphosphate + ATP <=> 5-Phospho-alpha-D-ribose 1-diphosphate + ADP (R06836, EC 2.7.4.23). Catalysed by ribose 1,5-bisphosphokinase: phnN (GRI33_04445).
  Pyruvate <=> Acetyl-CoA. Pyruvate + CoA + NAD+ <=> Acetyl-CoA + CO2 + NADH + H+ (R00209, EC 1.2.1.104). Catalysed by pyruvate dehydrogenase E1 component subunit alpha: pdhA (GRI33_04305); pyruvate dehydrogenase E1 component subunit beta: GRI33_04310; dihydrolipoyl dehydrogenase: lpdA.
  D-Alanine <=> D-Alanyl-D-alanine. ATP + 2 D-Alanine <=> ADP + Orthophosphate + D-Alanyl-D-alanine (R01150, EC 6.3.2.4). Catalysed by D-alanine-D-alanine ligase: GRI33_06750.
  Pyruvate <=> Mercaptopyruvate. Mercaptopyruvate + Thioredoxin <=> Hydrogen sulfide + Pyruvate + Thioredoxin disulfide (R03105, EC 2.8.1.2). Catalysed by thiosulfate/3-mercaptopyruvate sulfurtransferase: sseA (GRI33_04655).
  3-Sulfino-L-alanine <=> Hypotaurine. 3-Sulfino-L-alanine <=> Hypotaurine + CO2 (R02466, EC 4.1.1.15). Catalysed by glutamate decarboxylase: GRI33_15340.
  Taurine <=> L-Cysteate. L-Cysteate <=> Taurine + CO2 (R01682, EC 4.1.1.15). Catalysed by glutamate decarboxylase: GRI33_15340.
  Phosphoenolpyruvate <=> Pyruvate. Nucleoside triphosphate + Pyruvate <=> NDP + Phosphoenolpyruvate (R02320, EC 2.7.1.40). Catalysed by pyruvate kinase: pyk.
  2-Oxoglutarate <=> Succinyl-CoA. 2-Oxoglutarate + CoA + NAD+ <=> Succinyl-CoA + CO2 + NADH + H+ (R08549, EC 1.2.1.105). Catalysed by dihydrolipoyl dehydrogenase: lpdA; 2-oxoglutarate dehydrogenase E2 component (dihydrolipoamide succinyltransferase): odhB.
  D-Glutamate <=> D-Glutamine. D-Glutamine + H2O <=> D-Glutamate + Ammonia (R01579, EC 3.5.1.2). Catalysed by glutaminase: glsA; phosphoribosylformylglycinamidine synthase subunit PurQ / glutaminase: purQ.
  (3S)-Citramalyl-CoA <=> (S)-2-Methylmalate. Succinyl-CoA + (S)-2-Methylmalate <=> Succinate + (3S)-Citramalyl-CoA (R03154, EC 2.8.3.22). Catalysed by itaconate CoA-transferase: GRI33_10800.
  2-Methylprop-2-enoyl-CoA <=> (S)-3-Hydroxyisobutyryl-CoA. 2-Methylprop-2-enoyl-CoA + H2O <=> (S)-3-Hydroxyisobutyryl-CoA (R04224, EC 4.2.1.17). Catalysed by enoyl-CoA hydratase: GRI33_12795.
  (S)-3-Hydroxyisobutyrate <=> (S)-Methylmalonate semialdehyde. (S)-3-Hydroxyisobutyrate + NAD+ <=> (S)-Methylmalonate semialdehyde + NADH + H+ (R05066, EC 1.1.1.31). Catalysed by 3-hydroxyisobutyrate dehydrogenase: mmsB (GRI33_06035).
  (S)-Methylmalonate semialdehyde <=> Propanoyl-CoA. (S)-Methylmalonate semialdehyde + CoA + NAD+ <=> Propanoyl-CoA + CO2 + NADH + H+ (R00935, EC 1.2.1.27). Catalysed by malonate-semialdehyde dehydrogenase (acetylating) / methylmalonate-semialdehyde dehydrogenase: mmsA.
  (S)-Methylmalonate semialdehyde <=> Methylmalonate. (S)-Methylmalonate semialdehyde + NAD+ + H2O <=> Methylmalonate + NADH + H+ (R03869, EC 1.2.1.3). Catalysed by aldehyde dehydrogenase (NAD+): GRI33_12475.
